Pyruvate metabolism in Escherichia coli TA271
Subsystem of AGORA2 Escherichia coli TA271, a genome-scale metabolic model of Escherichia coli TA271, version 2.01. It holds 22 reactions and 32 genes.

1. acetaldehyde dehydrogenase (acetylating), EC 1.2.1.10
   Acetaldehyde + CoA + NAD+ ⇌ Acetyl-CoA + H+ + NADH  (cytosol)
   Genes: ECLG_RS16010 or ECLG_RS09420
   MetaNetX MNXR353

2. Acetyl-CoA:carbon-dioxide ligase (ADP-forming), EC 6.4.1.2
   Acetyl-CoA + Carboxybiotin-carboxyl-carrier protein → Holocarboxylase (biotin covalent bound to Lys residue of apoC) + Malonyl-CoA  (cytosol)
   Genes: ECLG_RS21290 and ECLG_RS10250
   MetaNetX MNXR48676

3. phosphotransacetylase, EC 2.3.1.8
   Acetyl-CoA + phosphate ⇌ Acetyl phosphate + CoA  (cytosol)
   Genes: ECLG_RS10345
   MetaNetX MNXR4502

4. acetate kinase, EC 2.7.2.1
   Acetate + ATP ⇌ Acetyl phosphate + ADP  (cytosol)
   Genes: ECLG_RS06435 or ECLG_RS10350
   MetaNetX MNXR390

5. acylphosphatase (2), EC 3.6.1.7
   Acetyl phosphate + H2O → Acetate + H+ + phosphate  (cytosol)
   Genes: ECLG_RS17210
   MetaNetX MNXR461

6. 2-Oxogluterate synthase, EC 1.2.4.2, 1.8.1.4, 2.3.1.61
   CO2 + NADH + Succinyl-CoA → 2-Oxoglutarate + CoA + NAD+  (cytosol)
   Genes: ECLG_RS18400 or ECLG_RS18395
   MetaNetX MNXR595

7. alcohol dehydrogenase (glycerol), EC 1.1.1.1
   D-Glyceraldehyde + H+ + NADH ⇌ Glycerol + NAD+  (cytosol)
   Genes: ECLG_RS15065 or ECLG_RS00285 or ECLG_RS03775 or ECLG_RS16010
   MetaNetX MNXR68334

8. Hydroxyacylglutathione Hydrolase, EC 3.1.2.6
   H2O + (R)-S-lactoylglutathionate(1-) → Reduced glutathione + H+ + D-lactate  (cytosol)
   Genes: ECLG_RS21165
   Rhea 25248; KEGG R01736; MetaNetX MNXR100353

9. D-Lactate dehydrogenase irreversible, EC 1.1.2.4, 1.1.2.5
   2 Ferricytochrome c + D-lactate → 2 Ferrocytochrome C + 2 H+ + Pyruvate  (cytosol)
   Genes: ECLG_RS15510 or ECLG_RS11075
   MetaNetX MNXR68632

10. D-Lactate Dehydrogenase, EC 1.1.1.28
   D-lactate + NAD+ ⇌ H+ + NADH + Pyruvate  (cytosol)
   Genes: ECLG_RS11075 or ECLG_RS15510
   Rhea 16372; KEGG R00704; MetaNetX MNXR101037

11. pyruvate formate lyase, EC 2.3.1.54
   CoA + Pyruvate → Acetyl-CoA + Formate  (cytosol)
   Genes: (ECLG_RS06430 or ECLG_RS17940 or ECLG_RS01935) or (ECLG_RS17550 or ECLG_RS17935 or ECLG_RS01930)
   MetaNetX MNXR4175

12. Formate-hydrogen lyase, EC 1.2.1.2, 1.12.1.2
   Formate + H+ → CO2 + Hydrogen  (cytosol)
   MetaNetX MNXR68996

13. pyruvate oxidase, EC 1.2.2.2
   H2O + Pyruvate + Ubiquinone-8 → Acetate + CO2 + Ubiquinol-8  (cytosol)
   Genes: ECLG_RS17705
   MetaNetX MNXR55841

14. D-lactate dehydrogenase, EC 1.1.2.4
   D-lactate + Ubiquinone-8 → Pyruvate + Ubiquinol-8  (cytosol)
   Genes: ECLG_RS11075 or ECLG_RS15510
   MetaNetX MNXR69308

15. Lactaldehyde Dehydrogenase, EC 1.2.1.22
   H2O + (S)-lactaldehyde + NAD+ → 2 H+ + L-lactate + NADH  (cytosol)
   Genes: ECLG_RS03780 or ECLG_RS15360
   Rhea 14280; KEGG R01446; MetaNetX MNXR101018

16. L-Lactate dehydrogenase, irreversible
   2 Ferricytochrome c + L-lactate → 2 Ferrocytochrome C + 2 H+ + Pyruvate  (cytosol)
   Genes: ECLG_RS03680

17. L-Lactate dehydrogenase (ubiquinone), EC 1.1.2.3
   L-lactate + Ubiquinone-8 → Pyruvate + Ubiquinol-8  (cytosol)
   Genes: ECLG_RS03680
   MetaNetX MNXR55668

18. L-Lactate dehydrogenase (menaquinone), EC 1.1.2.3
   L-lactate + Menaquinone 8 → Menaquinol 8 + Pyruvate  (cytosol)
   Genes: ECLG_RS03680
   MetaNetX MNXR69304

19. Malic Enzyme (NADP), EC 1.1.1.40
   L-malate + NADP+ → CO2 + NADPH + Pyruvate  (cytosol)
   Genes: ECLG_RS09380
   Rhea 18256; KEGG R00216; MetaNetX MNXR101443

20. phosphoenolpyruvate carboxylase, reversible, EC 4.1.1.31
   H+ + Oxaloacetate + phosphate ⇌ CO2 + H2O + Phosphoenolpyruvate  (cytosol)
   Genes: ECLG_RS01910
   MetaNetX MNXR4381

21. Dihydroxyacetone phosphotransferase, EC 2.7.1.121
   glycerone + Phosphoenolpyruvate → Dihydroxyacetone phosphate + Pyruvate  (cytosol)
   Genes: ECLG_RS16215 or ECLG_RS16215 or ECLG_RS16215 or ECLG_RS16210 or ECLG_RS16215 or ECLG_RS16205
   MetaNetX MNXR1539

22. Methylglyoxal Synthase, EC 4.2.3.3
   Dihydroxyacetone phosphate → methylglyoxal + phosphate  (cytosol)
   Genes: ECLG_RS17235
   Rhea 17940; KEGG R01016; MetaNetX MNXR101551